Path2Models BMID000000142060: Cysteine and methionine metabolism
Organism: Streptococcus pyogenes Alab49
11 reactions and 10 genes.
The model assigns no subsystems; reactions are grouped by the KEGG pathway of their KEGG reaction, so a group may be only a fragment of its pathway. Arrows are two-way because the pipeline did not curate directions.

reaction | equation | compartment | EC | gene rule | PMID
Methylthioadenosine methylthioribohydrolase | adenine + 5-S-methyl-5-thio-alpha-D-ribofuranose <-> 5'-S-methyl-5'-thioadenosine + H2O | intracellular | 3.2.2.16, 3.2.2.9 | SPYALAB49_000395 | -
L-cystathionine L-homocysteine-lyase (deaminating; pyruvate-forming) | H2O + L-cystathionine dizwitterion <-> homocysteine zwitterion + NH4(+) + pyruvate | intracellular | 4.4.1.8 | SPYALAB49_000183 | -
S-(5-deoxy-D-ribos-5-yl)-L-homocysteine homocysteine-lyase [(4S)-4,5-dihydroxypentan-2,3-dione-forming] | homocysteine zwitterion + (S)-4,5-dihydroxypentane-2,3-dione <-> S-(5-deoxy-D-ribos-5-yl)-L-homocysteine zwitterion | intracellular | 4.4.1.21 | SPYALAB49_001391 | -
S-Adenosyl-L-homocysteine homocysteinylribohydrolase | adenine + S-(5-deoxy-D-ribos-5-yl)-L-homocysteine zwitterion <-> S-adenosyl-L-homocysteine + H2O | intracellular | 3.2.2.9 | SPYALAB49_000395 | -
L-Cystine L-Cysteine-lyase (deaminating) | H2O + L-cystine zwitterion <-> NH4(+) + pyruvate + 3-disulfanyl-L-alanine zwitterion | intracellular | 4.4.1.1, 4.4.1.8 | SPYALAB49_000183 | -
L-Cysteine hydrogen-sulfide-lyase (deaminating; pyruvate-forming) | H2O + L-cysteine zwitterion <-> H(+) + NH4(+) + pyruvate + hydrogen sulfide | intracellular | 4.1.99.1, 4.4.1.1, 4.4.1.8 | SPYALAB49_000183 | -
O3-acetyl-L-serine:hydrogen-sulfide 2-amino-2-carboxyethyltransferase | acetate + L-cysteine zwitterion <-> O-acetyl-L-serine zwitterion + hydrogen sulfide | intracellular | 2.5.1.47, 2.5.1.49, 2.5.1.65, 4.2.99.8 | SPYALAB49_001370 | -
acetyl-CoA:L-serine O-acetyltransferase | CoA + O-acetyl-L-serine zwitterion <-> acetyl-CoA(4-) + L-serine | intracellular | 2.3.1.30 | SPYALAB49_001646 | -
L-Serine hydro-lyase | 2-aminoacrylic acid + H2O <-> L-serine | intracellular | 4.3.1.17 | SPYALAB49_001843 or SPYALAB49_001844 | -
ATP:L-methionine S-adenosyltransferase | H2O + ATP + L-methionine zwitterion <-> diphosphate(3-) + S-adenosyl-L-methionine + phosphate | intracellular | 2.5.1.6 | SPYALAB49_000486 or SPYALAB49_001106 | -
3-Mercaptolactate:NAD+ oxidoreductase | H(+) + NADH(2-) + 3-mercaptopyruvate <-> NAD(+) + 3-Mercaptolactate | intracellular | 1.1.1.27 | SPYALAB49_000870 | -